modelPtHT (jdtibochab/sensitivityAnalysis): Amino acid metabolism: Aminoacyl-tRNA biosynthesis
Organism: Phaeodactylum tricornutum CCAP 1055/1
39 reactions and 43 genes.

reaction | equation | compartment | EC | gene rule | PMID
GLUTRS: Glutamyl-tRNA synthetase | ATP + L-Glutamate + TRNA (Glu) → Diphosphate + AMP + L-Glutamyl-tRNA(Glu) | cytosol | 6.1.1, 6.1.1.17, 6.1.1.24 | GluRS_1 or Phatr3_EG02218 | -
ARGTRS: Arginyl-tRNA synthetase | ATP + L-Arginine + TRNA(Arg) → Diphosphate + AMP + L-Arginyl-tRNA(Arg) | cytosol | 6.1.1.19 | PHATRDRAFT_36013 or PHATRDRAFT_draft552 | -
CYSTRS: Cysteinyl-tRNA synthetase | ATP + L-Cysteine + TRNA(Cys) → Diphosphate + AMP + L-Cysteinyl-tRNA(Cys) | cytosol | 6.1.1.15, 6.1.1.16 | PHATRDRAFT_2394 or PHATRDRAFT_26346 | -
GLYTLm: Glycine---tRNA ligase, mitochondria | ATP + Glycine + TRNA(Gly) → Diphosphate + AMP + Glycyl-tRNA(Gly) | mitochondrion | 6.1.1.14 | PHATRDRAFT_19761 | -
HISTRS: Histidyl-tRNA synthetase | ATP + L-Histidine + TRNA(His) → Diphosphate + AMP + L-Histidyl-tRNA(His) | cytosol | 6.1.1.21 | PHATRDRAFT_16944 | -
ILETRS: Isoleucyl-tRNA synthetase | ATP + L-Isoleucine + TRNA(Ile) → Diphosphate + AMP + L-Isoleucyl-tRNA(Ile) | cytosol | 6.1.1.5 | PHATRDRAFT_17198 or PHATRDRAFT_29824 | -
LEUTRS: Leucyl-tRNA synthetase | ATP + L-Leucine + TRNA(Leu) → Diphosphate + AMP + L-Leucyl-tRNA(Leu) | cytosol | 6.1.1.4 | PHATRDRAFT_11088 | -
LYSTRSm: Lysyl tRNA synthetase  mitochondrial | ATP + L-Lysine + TRNA(Lys) → Diphosphate + AMP + L-Lysine-tRNA (Lys) | mitochondrion | 6.1.1.6 | PHATRDRAFT_32202 | -
METTRS: Methionyl-tRNA synthetase | ATP + L-Methionine + TRNA(Met) → Diphosphate + AMP + L-Methionyl-tRNA (Met) | cytosol | 6.1.1.10 | Phatr3_EG02368 or PHATRDRAFT_13445 | -
FMETTRS: Methionyl-tRNA formyltransferase | 10-Formyltetrahydrofolate + L-Methionyl-tRNA (Met) → H+ + 5,6,7,8-Tetrahydrofolate + N-Formylmethionyl-tRNA | cytosol | 2.1.2.9 | PHATRDRAFT_14917 | -
PHETRSm: Phenylalanyl tRNA synthetase  mitochondrial | ATP + L-Phenylalanine + TRNA(Phe) → Diphosphate + AMP + L-Phenylalanyl-tRNA(Phe) | mitochondrion | 6.1.1.20 | PheRS | -
PROTRS: Prolyl-tRNA synthetase | ATP + L-Proline + TRNA(Pro) → Diphosphate + AMP + L-Prolyl-tRNA(Pro) | cytosol | 6.1.1.15 | PHATRDRAFT_23547 | -
THRTRS: Threonyl-tRNA synthetase | ATP + L-Threonine + TRNA(Thr) → Diphosphate + AMP + L-Threonyl-tRNA(Thr) | cytosol | 6.1.1.3 | PHATRDRAFT_18524 | -
THRTRSm: Threonyl tRNA synthetase  mitochondrial | ATP + L-Threonine + TRNA(Thr) → Diphosphate + AMP + L-Threonyl-tRNA(Thr) | mitochondrion | 6.1.1.3 | PHATRDRAFT_33493 | -
TRPTRS: Tryptophanyl-tRNA synthetase | ATP + L-Tryptophan + TRNA(Trp) → Diphosphate + AMP + L-Tryptophanyl-tRNA(Trp) | cytosol | 6.1.1.2 | Phatr3_EG02219 | -
TYRTRS: Tyrosyl-tRNA synthetase | ATP + L-Tyrosine + TRNA(Tyr) → Diphosphate + AMP + L-Tyrosyl-tRNA(Tyr) | cytosol | 6.1.1.1 | PHATRDRAFT_11722 | -
VALTRS: Valyl-tRNA synthetase | ATP + L-Valine + TRNA(Val) → Diphosphate + AMP + L-Valyl-tRNA(Val) | cytosol | 6.1.1.9 | PHATRDRAFT_43016 | -
VALTLh: Valine---tRNA ligase, chloroplast | ATP + L-Valine + TRNA(Val) → Diphosphate + AMP + L-Valyl-tRNA(Val) | chloroplast | 6.1.1.9 | PHATRDRAFT_21513 | -
GLYTRS: Glycyl-tRNA synthetase | ATP + Glycine + TRNA(Gly) → Diphosphate + AMP + Glycyl-tRNA(Gly) | cytosol | 6.1.1.14 | PHATRDRAFT_50885 | -
SERTRS: Seryl-tRNA synthetase | ATP + L-Serine + TRNA(Ser) → Diphosphate + AMP + L-Seryl-tRNA(Ser) | cytosol | 6.1.1.11 | PHATRDRAFT_30572 | -
ASNTRS: Asparaginyl-tRNA synthetase | ATP + L-Asparagine + TRNA Asn C10H17O10PR2 → Diphosphate + AMP + L-Asparaginyl-tRNA(Asn) | cytosol | 6.1.1.22 | Phatr3_EG02403 | -
LYSTRS: Lysyl-tRNA synthetase | ATP + L-Lysine + TRNA(Lys) → Diphosphate + AMP + L-Lysine-tRNA (Lys) | cytosol | 6.1.1.6 | PHATRDRAFT_42289 | -
GLNTRS: Glutaminyl-tRNA synthetase | ATP + L-Glutamine + TRNA(Gln) → Diphosphate + AMP + L-Glutaminyl-tRNA(Gln) | cytosol | 6.1.1.18 | PHATRDRAFT_27385 | -
GLNTL_h: Glutamine-tRNA ligase | ATP + L-Glutamine + TRNA(Gln) → Diphosphate + AMP + L-Glutaminyl-tRNA(Gln) | chloroplast | - | PHATRDRAFT_16963 | -
ALATRS: Alanyl-tRNA synthetase | ATP + L-Alanine + TRNA(Ala) → Diphosphate + AMP + L-Alanyl-tRNA(Ala) | cytosol | 6.1.1.7 | PHATRDRAFT_47999 | -
ALATL_h: Alanine-tRNA ligase, chloroplast | ATP + L-Alanine + TRNA(Ala) → Diphosphate + AMP + L-Alanyl-tRNA(Ala) | chloroplast | 6.1.1.7 | PHATRDRAFT_15186 | -
ASPTRS: Aspartyl-tRNA synthetase | ATP + L-Aspartate + TRNA(Asp) → Diphosphate + AMP + L-Aspartyl-tRNA(Asp) | cytosol | 6.1.1.12, 6.1.1.23 | PHATRDRAFT_41016 or PHATRDRAFT_42051 | -
ASNTL_h: Asparagine-tRNA ligase, chloroplast | ATP + L-Asparagine + TRNA Asn C10H17O10PR2 → Diphosphate + AMP + L-Asparaginyl-tRNA(Asn) | chloroplast | - | PHATRDRAFT_42247 | -
SERTL_h: Serine-tRNA ligase, chloroplast | ATP + L-Serine + TRNA(Ser) → Diphosphate + AMP + L-Seryl-tRNA(Ser) | chloroplast | - | PHATRDRAFT_15374 | -
SERTRS2: Seryl-tRNA synthetase (selenocystein) | ATP + L-Serine + TRNA(SeCys) → Diphosphate + AMP + L-Seryl-tRNA(Sec) | cytosol | 6.1.1.11 | PHATRDRAFT_30572 | -
SECYSTL_h: Selenocysteine-tRNA ligase, chloroplast | ATP + L-Serine + TRNA(SeCys) → Diphosphate + AMP + L-Seryl-tRNA(Sec) | chloroplast | 6.1.1.11 | PHATRDRAFT_15374 | -
CYSTL_h: Cysteine-tRNA ligase, chloroplast | ATP + L-Cysteine + TRNA(Cys) → Diphosphate + AMP + L-Cysteinyl-tRNA(Cys) | chloroplast | - | PHATRDRAFT_draft780 | -
LEUTL_h: Leucine-tRNA ligase, chloroplast | ATP + L-Leucine + TRNA(Leu) → Diphosphate + AMP + L-Leucyl-tRNA(Leu) | chloroplast | - | PHATRDRAFT_51120 | -
HISTL_h: Histidine-tRNA ligase, chloroplast | ATP + L-Histidine + TRNA(His) → Diphosphate + AMP + L-Histidyl-tRNA(His) | chloroplast | - | PHATRDRAFT_23920 | -
PHETRS: Phenylalanyl-tRNA synthetase | ATP + L-Phenylalanine + TRNA(Phe) → Diphosphate + AMP + L-Phenylalanyl-tRNA(Phe) | cytosol | 6.1.1.20 | PHATRDRAFT_25331 or PHATRDRAFT_27709 | -
PHETL_h: Phenylalanine-tRNA ligase, chloroplast | ATP + L-Phenylalanine + TRNA(Phe) → Diphosphate + AMP + L-Phenylalanyl-tRNA(Phe) | chloroplast | - | Phatr3_EG02402 | -
TYRTRSm: Tyrosyl tRNA synthetase  mitochondrial | ATP + L-Tyrosine + TRNA(Tyr) → Diphosphate + AMP + L-Tyrosyl-tRNA(Tyr) | mitochondrion | 6.1.1.1 | Phatr_27323 | -
TRPTL_h: Tryptophane-tRNA ligase, chloroplast | ATP + L-Tryptophan + TRNA(Trp) → Diphosphate + AMP + L-Tryptophanyl-tRNA(Trp) | chloroplast | - | PHATRDRAFT_15595 | -
GLUTRS_1: Glutamyl-tRNA synthetase | ATP + L-Glutamate + TRNA (Glu) → Diphosphate + AMP + L-Glutamyl-tRNA(Glu) | chloroplast | 6.1.1, 6.1.1.17, 6.1.1.24 | - | -